790 (emmaatlls/git_repository_emma): Energy Metabolism
Organism: an organism or community that the file does not name
3 reactions and 3 genes.
The model file names no subsystems; reactions are grouped by the subsystem or pathway that their identifiers have in BiGG, VMH, KEGG or MetaCyc, so a group may be only a fragment of its pathway.

- 2 Ferrocytochrome C [cytosol] + 4 H+ [cytosol] + 0.5 O2 [cytosol] -> 2 Ferricytochrome c [cytosol] + H2O [cytosol] + 2 H+ [periplasm]. Cytochrome-c oxidase (2 protons translocated) periplasm (EC 1.9.3.1), encoded by COMOFD_02307 and COMOFD_02310.
- 2 Ferricytochrome c [cytosol] + H+ [cytosol] + Menaquinol 8 [cytosol] -> 2 Ferrocytochrome C [cytosol] + 3 H+ [periplasm] + Menaquinone 8 [cytosol]. Menaquinone cytochrome oxidoreductase (periplasmic) 3 proton translocated / 2e-, no gene assigned.
- Flavin adenine dinucleotide reduced + Menaquinone 8 -> Flavin adenine dinucleotide oxidized + Menaquinol 8 in the cytosol. Menaquinone:FAD oxidoreductase, encoded by COMOFD_05080.

Genes: COMOFD_02307, COMOFD_02310, COMOFD_05080